AGORA2 Streptococcus mutans KK23: Xenobiotics metabolism
Organism: Streptococcus mutans KK23
27 reactions and 17 genes.

1. alcophosphamide:NAD+ oxidoreductase
   Aldophosphamide + proton + Nicotinamide adenine dinucleotide - reduced <=> Alcophosphamide + Nicotinamide adenine dinucleotide  (cytosol)
   Genes: D818_RS00665 or D818_RS08070

2. 2-carboxybenzaldehyde dehydrogenase
   Water + Nicotinamide adenine dinucleotide + o-Formylbenzoic acid <=> 2 proton + Nicotinamide adenine dinucleotide - reduced + Phthalate  (cytosol)
   Genes: WP_002309553.1 or D818_RS04735

3. cis-3-Chloro-2-propene-1-ol:NAD+ oxidoreductase
   cis-3-Chloro-2-propene-1-ol + Nicotinamide adenine dinucleotide <=> cis-3-Chloroallyl aldehyde + proton + Nicotinamide adenine dinucleotide - reduced  (cytosol)
   Genes: D818_RS00665 or D818_RS08070

4. Cyromazine hydrolase
   Cyclopropylmelamine + Water + proton <=> N-Cyclopropylammeline + Ammonium  (cytosol)
   Genes: D818_RS08000

5. N-Cyclopropylammeline Hydrolase
   N-Cyclopropylammeline + Water + proton <=> N-Cyclopropylammelide + Ammonium  (cytosol)
   Genes: D818_RS08000

6. N-Cyclopropylammelide Hydrolase
   N-Cyclopropylammelide + Water + proton <=> Cyanuric acid + Cyclopropylamine  (cytosol)
   Genes: D818_RS08000

7. Dichloromethane chloride-lyase (chloride-hydrolysing)
   Dichloromethane + Water <=> 2 Hydrochloric Acid + formaldehyde  (cytosol)
   Genes: D818_RS04985 or WP_002262290.1

8. formaldehyde:NAD+ oxidoreductase (mycothiol-formylating)
   formaldehyde + Mycothiol + Nicotinamide adenine dinucleotide <=> proton + Nicotinamide adenine dinucleotide - reduced + S-Formylmycothiol  (cytosol)
   Genes: WP_002309553.1 or D818_RS04735

9. 5-deoxy-5-fluorocytidine aminohydrolase
   5-Deoxy-5-fluorocytidine + Water + proton <=> 5-Deoxy-5-fluorouridine + Ammonium  (cytosol)
   Genes: D818_RS02925

10. N-Formimino-L-aspartate hydroxylase
   N-Formimino-L-aspartate <=> Water + Imidazolone acetate  (cytosol)
   Genes: D818_RS02145

11. 5-fluorouridine monophosphate:diphosphate phospho-alpha-D-ribosyl-transferase
   5-Fluorouracil + proton + 5-Phospho-alpha-D-ribose 1-diphosphate <=> 5-Fluorouridine monophosphate + Diphosphate  (cytosol)
   Genes: purF [WP_002263130.1] or D818_RS00210

12. 2-Hydroxy-cyclohexan-1-one amidohydrolase
   epsilon-Caprolactam + Water <=> 6-Aminohexanoate  (cytosol)
   Genes: D818_RS02145

13. Trichloroethanol:NAD+ Oxidoreductase, EC 1.1.1.1
   Chloral Hydrate + proton + Nicotinamide adenine dinucleotide - reduced => Trichloroethanol + Water + Nicotinamide adenine dinucleotide  (cytosol)
   Genes: D818_RS08070 or D818_RS00665

14. 4-Hydroxymethylsalicylaldehyde: NAD+ Oxidoreductase
   2-Hydroxy-4-hydroxymethyl-benzaldehyde + Water + Nicotinamide adenine dinucleotide <=> 4-Hydroxymethylsalicylate + 2 proton + Nicotinamide adenine dinucleotide - reduced  (cytosol)
   Genes: WP_002309553.1 or D818_RS04735

15. 1-Hydroxy-2-naphthaldehyde: NAD+ Oxidoreductase
   1-Hydroxy-2-naphthaldehyde + Water + Nicotinamide adenine dinucleotide <=> 1-Hydroxy-2-naphthoate + 2 proton + Nicotinamide adenine dinucleotide - reduced  (cytosol)
   Genes: D818_RS04735 or WP_002309553.1

16. 2-hydroxy-6-oxocyclohexane-1-carbonyl-CoA hydrolase (decyclizing)
   6-Oxo-2-hydroxycyclohexane-1-carboxyl-CoA + Water <=> 3-Hydroxypimelyl-CoA + proton  (cytosol)
   Genes: WP_002265175.1 or D818_RS00540

17. 4-hydroxy-5-phenyltetrahydro-1,3-oxazin-2-one:NAD+ oxidoreductase
   4-Hydroxy-5-phenyltetrahydro-1,3-oxazin-2-one + Nicotinamide adenine dinucleotide <=> 5-Phenyl-1,3-oxazinane-2,4-dione + proton + Nicotinamide adenine dinucleotide - reduced  (cytosol)
   Genes: D818_RS00665 or D818_RS08070

18. 3-Isopropylbut-3-enoyl-CoA thioesterase
   3-Isopropylbut-3-enoyl-CoA + Water <=> 3-Isopropylbut-3-enoic acid + Coenzyme A + 2 proton  (cytosol)
   Genes: WP_002265175.1 or D818_RS00540

19. 2-Ketocyclohexane-1-carboxyl-CoA Hydrolase
   2-Oxocyclohexane-1-carbonyl-CoA + Water <=> 2 proton + Pimeloyl-CoA  (cytosol)
   Genes: D818_RS00540 or WP_002265175.1

20. ATP:5-methyldeoxycytidine-5-phosphate phosphotransferase
   ATP + Deoxy-5-methylcytidylate <=> 5-Methyldeoxycytidine diphosphate + ADP  (cytosol)
   Genes: pyrH [WP_002265266.1]

21. 3-Methylsalicylaldehyde: NAD+ Oxidoreductase
   Water + 2-Hydroxy-3-methylbenzaldehyde + Nicotinamide adenine dinucleotide <=> 3-Methylsalicylate + 2 proton + Nicotinamide adenine dinucleotide - reduced  (cytosol)
   Genes: WP_002309553.1 or D818_RS04735

22. 1-Naphthaldehyde: NAD+ Oxidoreductase
   1-Naphthaldehyde + Water + Nicotinamide adenine dinucleotide <=> alpha-Naphthoic acid + 2 proton + Nicotinamide adenine dinucleotide - reduced  (cytosol)
   Genes: D818_RS04735 or WP_002309553.1

23. 2-Naphthaldehyde: NAD+ Oxidoreductase
   2-Naphthaldehyde + Water + Nicotinamide adenine dinucleotide <=> beta-Naphthoic acid + 2 proton + Nicotinamide adenine dinucleotide - reduced  (cytosol)
   Genes: WP_002309553.1 or D818_RS04735

24. 2-phenyl-1,3-propanediol monocarbamate:NAD+ oxidoreductase
   2-Phenyl-1,3-propanediol monocarbamate + Nicotinamide adenine dinucleotide <=> 3-Carbamoyl-2-phenylpropionaldehyde + proton + Nicotinamide adenine dinucleotide - reduced  (cytosol)
   Genes: D818_RS00665 or D818_RS08070

25. trans-3-Chloro-2-propene-1-ol:NAD+ oxidoreductase
   Nicotinamide adenine dinucleotide + trans-3-Chloro-2-propene-1-ol <=> proton + Nicotinamide adenine dinucleotide - reduced + trans-3-Chloroallyl aldehyde  (cytosol)
   Genes: D818_RS00665 or D818_RS08070

26. 6-thioinosine 5-monophosphate:NAD+ oxidoreductase
   6-Thioinosine 5-monophosphate + Water + Nicotinamide adenine dinucleotide <=> 6-Thioxanthine 5-monophosphate + proton + Nicotinamide adenine dinucleotide - reduced  (cytosol)
   Genes: WP_002262457.1

27. ATP:viomycin O-phosphotransferase
   ATP + Viomycin <=> ADP + proton + O-Phosphoviomycin  (cytosol)
   Genes: D818_RS06955 or WP_002308047.1

Genes: D818_RS00665, D818_RS08070, WP_002309553.1, D818_RS04735, D818_RS08000, D818_RS04985, WP_002262290.1, D818_RS02925, D818_RS02145, purF, D818_RS00210, WP_002265175.1, D818_RS00540, pyrH, WP_002262457.1, D818_RS06955, WP_002308047.1